KBase model GCF_000012885.1, a genome-scale metabolic model of Syntrophotalea carbinolica DSM 2380: subsystems with one or two reactions
The model file names no subsystems; reactions are grouped by the subsystem or pathway that their identifiers have in BiGG, VMH, KEGG or MetaCyc, so a group may be only a fragment of its pathway.

Benzoate degradation
- NADP + (S)-3-Hydroxybutyryl-CoA <=> NADPH + H+ + Acetoacetyl-CoA in the cytosol. (S)-3-Hydroxybutanoyl-CoA:NADP+ oxidoreductase (EC 1.1.1.157), encoded by PCAR_RS02420.

Cysteine Metabolism
- H2O + ATP + GTP + Sulfate <=> Phosphate + PPi + GDP + H+ + APS in the cytosol. Sulfate adenyltransferase, encoded by PCAR_RS09830 and PCAR_RS09835.
- H2S2O3 + O-Acetyl-L-serine + trdrd => Acetate + H+ + Sulfite + L-Cysteine + trdox in the cytosol. O3-acetyl-L-serine:thiosulfate 2-amino-2-carboxyethyltransferase (reducing, L-cysteine-forming) (EC 2.5.1.47, 2.5.1.49), encoded by PCAR_RS09575 and PCAR_RS13275 and PCAR_RS08585 and PCAR_RS16230.

superpathway of (Kdo)2-lipid A biosynthesis
- D-Arabinose5-phosphate <=> D-Ribulose5-phosphate in the cytosol. D-arabinose-5-phosphate aldose-ketose-isomerase (EC 5.3.1.13), encoded by PCAR_RS10720.

(aminomethyl)phosphonate degradation
- H2O + PPi => 2 Phosphate + H+ in the cytosol. diphosphate phosphohydrolase (EC 3.6.1.1), encoded by PCAR_RS09245.

Lipid A-core biosynthesis (E. coli K-12)
- 3 H+ + kdo2-lipid a + ADP-L-glycero-D-manno-heptose <=> ADP + heptosyl-kdo2-lipidA in the cytosol. heptosyltransferase I (LPS core synthesis) (EC 2.4.-.-), encoded by PCAR_RS07155.
- ADP-L-glycero-D-manno-heptose + heptosyl-kdo2-lipidA <=> ADP + heptosyl-heptosyl-kdo2-lipidA in the cytosol. heptosyltransferase II (LPS core synthesis) (EC 2.-.-.-), encoded by PCAR_RS07150.

Taurine and hypotaurine metabolism
- ATP + Acetate <=> ADP + Acetylphosphate in the cytosol. ATP:acetate phosphotransferase (EC 2.7.2.1, 2.7.2.15), encoded by PCAR_RS13865 and PCAR_RS03520 and PCAR_RS13260.
- Phosphate + Acetyl-CoA <=> CoA + Acetylphosphate in the cytosol. acetyl-CoA:phosphate acetyltransferase (EC 2.3.1.8), encoded by PCAR_RS15445 and PCAR_RS13860.

Transport, Vacuolar
- H2O [cytosol] => H2O [extracellular space]. H2Ot5, no gene assigned.

Inositol phosphate metabolism
- H2O + Inositol 1-phosphate => Phosphate + L-Inositol in the cytosol. 1D-myo-Inositol 1-phosphate phosphohydrolase (EC 3.1.3.25), encoded by PCAR_RS13320.
- H2O + Inositol 4-phosphate => Phosphate + L-Inositol in the cytosol. 1D-myo-Inositol 4-phosphate phosphohydrolase (EC 3.1.3.25), encoded by PCAR_RS13320.

Purine and Pyrimidine Biosynthesis
- S-Dihydroorotate + Menaquinone 8 => Orotate + Menaquinol 8 in the cytosol. dihydroorotic acid (menaquinone-8) (EC 1.3.3.1), encoded by PCAR_RS07315 and PCAR_RS07310.

Fatty Acid Degradation
- NAD + (S)-3-Hydroxybutyryl-CoA <=> NADH + H+ + Acetoacetyl-CoA in the cytosol. (S)-3-Hydroxybutanoyl-CoA:NAD+ oxidoreductase (EC 1.1.1.211, 1.1.1.35), encoded by PCAR_RS02420.

Teichoic acid biosynthesis
- Isopentenyldiphosphate + all-trans-Hexaprenyl diphosphate => PPi + H+ + all-trans-Heptaprenyl diphosphate in the cytosol. trans-hexaprenyltranstransferase (EC 2.5.1.-, 2.5.1.30), encoded by PCAR_RS10925 or PCAR_RS00745.

superpathway of phospholipid biosynthesis I (bacteria)
- Glycerol-3-phosphate + strcoa => CoA + 1-octadecanoyl-sn-glycerol 3-phosphate in the cytosol. acyl-CoA:sn-glycerol-3-phosphate 1-O-acyltransferase (EC 2.3.1.15), encoded by PCAR_RS04005 and PCAR_RS08075.

Carbon fixation in photosynthetic organisms
- Sedoheptulose 1,7-bisphosphate <=> Glycerone-phosphate + D-Erythrose4-phosphate in the cytosol. Sedoheptulose 1,7-bisphosphate D-glyceraldehyde-3-phosphate-lyase (EC 4.1.2.-, 4.1.2.13), encoded by PCAR_RS12320 or PCAR_RS15205.
- D-fructose-6-phosphate + Glyceraldehyde3-phosphate <=> D-Xylulose5-phosphate + D-Erythrose4-phosphate in the cytosol. D-Fructose 6-phosphate:D-glyceraldehyde-3-phosphate glycolaldehyde transferase (EC 2.2.1.1), encoded by PCAR_RS16890 or PCAR_RS14780 or PCAR_RS14785.

Peptidoglycan Metabolism
- ATP + NH3 + Undecaprenyl-diphospho-N-acetylmuramoyl-(N-acetylglucosamine)-L-alanyl-D-glutamyl-L-lysyl-D-alanyl-D-alanine => ADP + Phosphate + H+ + Undecaprenyl-diphospho-N-acetylmuramoyl-(N-acetylglucosamine)-L-alanyl-D-glutaminyl-L-lysyl-D-alanyl-D-alanine in the cytosol. Undecaprenyl-diphospho-N-acetylmuramoyl-(N-acetylglucosamine)- (EC 6.3.1.2), encoded by PCAR_RS08420.

Aminobenzoate degradation
- H2O + Benzamide => NH3 + Benzoate in the cytosol. Acylamide aminohydrolase (EC 3.5.1.4), encoded by PCAR_RS16055 and PCAR_RS03645 and PCAR_RS05910 and PCAR_RS01135.
- H2O + 4-Nitrophenyl phosphate => Phosphate + PNP in the cytosol. 4-Nitrophenyl phosphate phosphohydrolase (EC 3.1.3.1, 3.1.3.2, 3.1.3.41), encoded by PCAR_RS03250.

Sulfur metabolism
- APS + trdrd => AMP + H+ + Sulfite + trdox in the cytosol. AMP,sulfite:thioredoxin-disulfide oxidoreductase(adenosine-5'-phosphosulfate-forming) (EC 1.8.4.10), encoded by PCAR_RS09840.
- 3-phosphoadenylylsulfate + trdrd => Adenosine 3-5-bisphosphate + H+ + Sulfite + trdox in the cytosol. adenosine 3',5'-bisphosphate,sulfite:oxidized-thioredoxin oxidoreductase (3'-phosphoadenosine-5'-phosphosulfate -forming) (EC 1.8.4.8), encoded by PCAR_RS09840.

superpathway of chorismate metabolism
- H2O + GTP => Formate + H+ + 7,8-Dihydroneopterin 3'-triphosphate in the cytosol. GTP 7,8-8,9-dihydrolase (EC 3.5.4.16), encoded by PCAR_RS16115 and PCAR_RS03515.
- 1-4-Dihydroxy-2-naphthoate + Farnesylfarnesylgeraniol => CO2 + PPi + 2-Demethylmenaquinol 8 in the cytosol. 1,4-dihydroxy-2-naphthoate octaprenyltransferase (EC 2.5.1.74), no gene assigned.

Citric Acid Cycle
- Fumarate + Menaquinol 8 <=> Succinate + Menaquinone 8 in the cytosol. fumarate reductase (EC 1.3.99.1), encoded by PCAR_RS02910 or (PCAR_RS02910 and PCAR_RS02905).
- Fumarate + 2-Demethylmenaquinol 8 <=> Succinate + 2-Demethylmenaquinone 8 in the cytosol. fumarate reductase (EC 1.3.99.1), encoded by PCAR_RS02910 or (PCAR_RS02910 and PCAR_RS02905).

Oxidoreduction of electron transfer metabolites
- NADH [cytosol] + 4.5 H+ [cytosol] + Ubiquinone-8 [cytosol] <=> NAD [cytosol] + 3.5 H+ [extracellular space] + Ubiquinol-8 [cytosol]. NADH dehydrogenase (ubiquinone-8 & 3.5 protons) (EC 1.6.5.3), encoded by (PCAR_RS08810 and PCAR_RS12020) or (PCAR_RS01650 and PCAR_RS01685 and PCAR_RS01695 and PCAR_RS01645 and PCAR_RS04980 and PCAR_RS01660 and PCAR_RS01690 and PCAR_RS01665 and PCAR_RS01700 and PCAR_RS01655 and PCAR_RS01670 and PCAR_RS01680 and PCAR_RS01675).

rubber biosynthesis
- Isopentenyldiphosphate + Farnesyldiphosphate => PPi + H+ + trans,trans,cis-Geranylgeranyl diphosphate in the cytosol. Farnesyl diphosphate:Isopentenyl diphosphate farnesyl cistransferase (EC 2.5.1.-), encoded by PCAR_RS10590.

molybdenum cofactor biosynthesis
- H2O [cytosol] + ATP [cytosol] + Molybdate [extracellular space] => ADP [cytosol] + Phosphate [cytosol] + H+ [cytosol] + Molybdate [cytosol]. ATP phosphohydrolase (molybdate-importing) (EC 3.6.3.29, 3.A.1.8.-), encoded by PCAR_RS01320.

heterolactic fermentation
- NAD + 6-Phospho-D-gluconate <=> NADH + CO2 + D-Ribulose5-phosphate in the cytosol. rxn11040 (EC 1.1.1.343, 1.1.1.44), encoded by PCAR_RS05445.

ATP biosynthesis
- ADP [cytosol] + Phosphate [cytosol] + 4 H+ [extracellular space] <=> H2O [cytosol] + ATP [cytosol] + 3 H+ [cytosol]. F(1)-ATPase (EC 3.6.3.14, 7.1.2.2), encoded by PCAR_RS16930 and PCAR_RS16935 and PCAR_RS05565 and PCAR_RS16925 and PCAR_RS05555 and PCAR_RS05550 and PCAR_RS16915 and PCAR_RS00630 and PCAR_RS05560 and PCAR_RS05570 and PCAR_RS16920.

adenosylcobalamin biosynthesis II (aerobic)
- S-Adenosyl-L-methionine + UroporphyrinogenIII <=> S-Adenosyl-homocysteine + H+ + Precorrin 1 in the cytosol. S-adenosyl-L-methionine:uroporphyrinogen-III C-methyltransferase (EC 2.1.1.107), encoded by PCAR_RS16555 and PCAR_RS17630.
- S-Adenosyl-L-methionine + Precorrin 1 <=> S-Adenosyl-homocysteine + Precorrin 2 in the cytosol. S-adenosyl-L-methionine:precorrin-1 C-methyltransferase (EC 2.1.1.107), encoded by PCAR_RS16555 and PCAR_RS17630.

D-Alanine metabolism
- L-Alanine <=> D-Alanine in the cytosol. alanine racemase (EC 5.1.1.1), encoded by PCAR_RS12225.
- ATP + 2 D-Alanine => ADP + Phosphate + H+ + Ala-Ala in the cytosol. D-AlanineD-Alanine ligase (ADP-forming) (EC 6.3.2.4), no gene assigned.

aerobic respiration I (cytochrome c)
- NADH + H+ + Ubiquinone-8 => NAD + Ubiquinol-8 in the cytosol. dihydronicotinamide adenine dinucleotide-coenzyme Q reductase (EC 1.6.5.2, 1.6.5.3, 1.6.5.9), encoded by PCAR_RS12425.
- Succinate + Ubiquinone-8 <=> Fumarate + Ubiquinol-8 in the cytosol. fumarate reductase complex (i.e. FRD, involved in anaerobic respiration, repressed in aerobic respiration) (EC 1.3.5.1, 1.3.99.1), encoded by PCAR_RS02910 or (PCAR_RS02910 and PCAR_RS02905).

acetoin degradation
- NAD + CoA + ACTN <=> NADH + Acetyl-CoA + H+ + Acetaldehyde in the cytosol. acetyl-CoA:acetoin O-acetyltransferase (EC 2.3.1.190), encoded by PCAR_RS02390 and PCAR_RS02400 and PCAR_RS02395 and PCAR_RS02410.

ophiobolin F biosynthesis
- Isopentenyldiphosphate + Geranylgeranyl diphosphate => PPi + H+ + pendp in the cytosol. geranylgeranyl-diphosphate:isopentenyl-diphosphate transtransferase (EC 2.5.1.81), encoded by PCAR_RS10925 or PCAR_RS00745.

enterobacterial common antigen biosynthesis
- UDP-N-acetylglucosamine + Undecaprenylphosphate <=> UMP + Undecaprenyl diphospho N-acetyl-glucosamine in the cytosol. UDP-N-acetyl-D-glucosamine:undecaprenyl-phosphate N-acetyl-D-glucosamine phosphotransferase (EC 2.7.8.33), encoded by PCAR_RS17805.

Quinone Biosynthesis
- Isopentenyldiphosphate + pendp => PPi + H+ + all-trans-Hexaprenyl diphosphate in the cytosol. PPTT (EC 2.5.1.-, 2.5.1.33), encoded by PCAR_RS10925 or PCAR_RS00745.

Selenocompound metabolism
- H2O + ATP + Selenide <=> Phosphate + AMP + 2 H+ + Selenophosphate in the cytosol. ATP:selenide, water phosphotransferase (EC 2.7.9.3), encoded by PCAR_RS04915.

Transport, extracellular
- Phosphate [extracellular space] + 3 Na+ [extracellular space] <=> Phosphate [cytosol] + 3 Na+ [cytosol]. phosphate transport in/out via three Na+ symporter (EC 2.A.58.-.-), encoded by PCAR_RS08740 and PCAR_RS16590 and PCAR_RS13955.
- Ca2+ [extracellular space] + H+ [cytosol] => Ca2+ [cytosol] + H+ [extracellular space]. calcium transport in/out via proton antiporter (EC 2.A.19.-.-), no gene assigned.

Tryptophan metabolism
- H+ + Indolepyruvate => CO2 + Indoleacetaldehyde in the cytosol. 3-(indol-3-yl)pyruvate carboxy-lyase [(2-indol-3-yl)acetaldehyde-forming] (EC 4.1.1.43, 4.1.1.74), encoded by PCAR_RS15490.
- H2O + Indole-3-acetamide => NH3 + Indoleacetate in the cytosol. Indole-3-acetamide amidohydrolase (EC 3.5.1.4), encoded by PCAR_RS16055 and PCAR_RS03645 and PCAR_RS05910 and PCAR_RS01135.

long-chain fatty acid activation
- ATP + CoA + ocdca => PPi + AMP + H+ + strcoa in the cytosol. acyl-coenzyme A ligase (EC 6.2.1.3), encoded by PCAR_RS07040 and PCAR_RS10825 and PCAR_RS09015.
- ATP + CoA + Myristic acid => PPi + AMP + H+ + Myristoyl-CoA in the cytosol. acyl-coenzyme A ligase (EC 6.2.1.3), encoded by PCAR_RS07040 and PCAR_RS10825 and PCAR_RS09015.

Valine, leucine, and isoleucine metabolism
- NAD + 3-Hydroxyisobutyrate <=> NADH + H+ + 3-Oxo-2-methylpropanoate in the cytosol. 3-Hydroxy-2-methylpropanoate:NAD+ oxidoreductase (EC 1.1.1.31), encoded by PCAR_RS02420.
- NAD + 2-Isopropylmalate => NADH + CO2 + 4MOP in the cytosol. 3-isopropylmalate dehydrogenase, no gene assigned.

Central Metabolism
- CO2 + H+ + Succinyl-CoA + Reducedferredoxin <=> CoA + 2-Oxoglutarate + Oxidizedferredoxin in the cytosol. 2-oxoglutarate synthase (rev) (EC 1.2.7.3), encoded by (PCAR_RS08640 and PCAR_RS05975) or (PCAR_RS05965 and PCAR_RS08650) or (PCAR_RS08645 and PCAR_RS05970) or (PCAR_RS08635 and PCAR_RS05980 and PCAR_RS18445).

Carbon fixation pathways in prokaryotes
- Fumarate + FADH2 => FAD + Succinate + H+ in the cytosol. Succinate:(acceptor) oxidoreductase (EC 1.3.99.1), encoded by PCAR_RS02910 and PCAR_RS02905.

superpathway of cytosolic glycolysis (plants), pyruvate dehydrogenase and TCA cycle
- NAD + CoA + 2-Oxoglutarate <=> NADH + CO2 + Succinyl-CoA in the cytosol. 2-Oxoglutarate dehydrogenase complex (EC 1.2.1.M9, 1.2.4.2, 1.8.1.4), encoded by PCAR_RS15905 or PCAR_RS15910.

Channel-type facilitator
- H+ [extracellular space] + K+ [cytosol] <=> H+ [cytosol] + K+ [extracellular space]. potassium transport out via proton antiport (EC 2.A.37.-.-), encoded by PCAR_RS01000 or (PCAR_RS00995 and PCAR_RS01475).

Styrene degradation
- H2O + Acrylamide => NH3 + Acrylate in the cytosol. AMID5 (EC 3.5.1.4), encoded by PCAR_RS16055 and PCAR_RS03645 and PCAR_RS05910 and PCAR_RS01135.

trehalose biosynthesis I
- UDP-glucose + D-glucose-6-phosphate <=> UDP + Trehalose 6-phosphate in the cytosol. UDPglucose:D-glucose-6-phosphate 1-alpha-D-glucosyltransferase (EC 2.4.1.15), encoded by PCAR_RS16815.

Nucleotide Metabolism
- AMP + Triphosphate <=> ADP + PPi in the cytosol. adenylate kinase (Inorganic triphosphate), encoded by PCAR_RS04385.

superpathway of histidine, purine, and pyrimidine biosynthesis
- S-Dihydroorotate + Ubiquinone-8 => Orotate + Ubiquinol-8 in the cytosol. (S)-dihydroorotate:quinone oxidoreductase (EC 1.3.3.1, 1.3.5.2), encoded by PCAR_RS07315 and PCAR_RS07310.

Transport, Outer Membrane Porin
- K+ [extracellular space] <=> K+ [cytosol]. Potassium uptake (EC 1.A.1.-.-), encoded by PCAR_RS18515.

sedoheptulose bisphosphate bypass
- ATP + Sedoheptulose7-phosphate <=> ADP + H+ + Sedoheptulose 1,7-bisphosphate in the cytosol. ATP:Sedoheptulose 7-phosphate 1-phosphotransferase (EC 2.7.1.11), encoded by PCAR_RS08455 and PCAR_RS08625.

pyruvate fermentation to ethanol II
- Pyruvate + H+ <=> CO2 + Acetaldehyde in the cytosol. pyruvate carboxy-lyase (acetaldehyde-forming) (EC 4.1.1.1), encoded by PCAR_RS15490.

superpathway of purine nucleotides de novo biosynthesis II
- ATP + Formate + GAR => ADP + Phosphate + H+ + N-Formyl-GAR in the cytosol. glycinamide ribonucleotide transformylase (EC 2.1.2.-), encoded by PCAR_RS06090.

pentose phosphate pathway (oxidative branch) I
- NADP + D-glucose-6-phosphate <=> NADPH + H+ + 6-phospho-D-glucono-1-5-lactone in the cytosol. D-glucose-6-phosphate:NADP+ 1-oxidoreductase (EC 1.1.1.363, 1.1.1.49), encoded by PCAR_RS05440.

Fatty acid activation
- ATP + CoA + octadecenoate => PPi + AMP + Octadecenoyl-CoA in the cytosol. fatty-acid--CoA ligase (octadecenoate), encoded by PCAR_RS07040 and PCAR_RS10825 and PCAR_RS09015.

Alternate Carbon Metabolism
- Maltose + Maltohexaose <=> D-Glucose + Maltoheptaose in the cytosol. Amylomaltase (maltohexaose) (EC 2.4.1.25), encoded by PCAR_RS03505.

L-leucine degradation I
- NAD + CoA + 4MOP => NADH + CO2 + Isovaleryl-CoA in the cytosol. 4-methyl-2-oxopentanoate:NAD+ oxidoreductase (CoA-mehtylpropanoylating) (EC 1.2.1.25), no gene assigned.

Pentose and glucuronate interconversions
- UTP + Glucose-1-phosphate => PPi + UDP-glucose in the cytosol. UTP:alpha-D-glucose-1-phosphate uridylyltransferase (EC 2.7.7.9), no gene assigned.

Fatty acid synthesis
- 16 NADPH + 15 H+ + Acetoacetyl-ACP + 7 Malonyl-acyl-carrierprotein- => 8 H2O + 16 NADP + 7 CO2 + 7 ACP + Octadecanoyl-ACP in the cytosol. Fatty acid biosynthesis (n-C18:0), no gene assigned.

L-isoleucine degradation I
- NAD + CoA + 3MOP => NADH + CO2 + 2-Methylbutyryl-CoA in the cytosol. (S)-3-methyl-2-oxopentanoate:NAD+ 2-oxidoreductase (CoA-methylbutanoylating) (EC 1.2.1.-, 1.2.1.25), no gene assigned.

Lipids
- 12 NADPH + Acetyl-CoA + 17 H+ + 6 Malonyl-CoA => 5 H2O + 12 NADP + 7 CoA + 6 CO2 + Myristic acid in the cytosol. b-ketoacyl synthetase (n-C14:0), no gene assigned.

L-lysine biosynthesis I
- Pyruvate + L-Aspartate4-semialdehyde => 2 H2O + H+ + Dihydrodipicolinate in the cytosol. L-Aspartate-4-semialdehyde hydro-lyase (adding pyruvate and cyclizing) (EC 4.2.1.52), no gene assigned.